Biosynthesis of secondary metabolites - Bengtsoniella intestinalis
KEGG pathway bie01110
Organism: Bengtsoniella intestinalis (Prokaryotes > Bacteria > Clostridia > Bengtsoniella)
Projected from a reference pathway through KEGG orthologs, so not all of it need apply to this organism.
Only part of this genome's gene assignments is listed here.
Class: Pathway map

## Valine/isoleucine biosynthesis, pyruvate => valine / 2-oxobutanoate => isoleucine (module M00019, complete in this genome)
(1) Pyruvate <=> (S)-2-Acetolactate. (S)-2-Acetolactate + CO2 <=> 2 Pyruvate (R00226, EC 2.2.1.6). Catalysed by acetolactate synthase I/III small subunit: ilvN (RFF05_13520), ilvN (RFF05_16645).
(2) (S)-2-Acetolactate <=> 3-Hydroxy-3-methyl-2-oxobutanoic acid (R05071, EC 1.1.1.86). Catalysed by ketol-acid reductoisomerase: ilvC (RFF05_16640).
(3) 3-Hydroxy-3-methyl-2-oxobutanoic acid <=> (R)-2,3-Dihydroxy-3-methylbutanoate. (R)-2,3-Dihydroxy-3-methylbutanoate + NADP+ <=> 3-Hydroxy-3-methyl-2-oxobutanoic acid + NADPH + H+ (R04440, EC 1.1.1.86). Catalysed by ketol-acid reductoisomerase: ilvC.
Alternative to steps 2-3: (S)-2-Acetolactate => (R)-2,3-Dihydroxy-3-methylbutanoate. (R)-2,3-Dihydroxy-3-methylbutanoate + NADP+ <=> (S)-2-Acetolactate + NADPH + H+ (R04439, EC 1.1.1.86). Catalysed by ketol-acid reductoisomerase: ilvC.
(4) (R)-2,3-Dihydroxy-3-methylbutanoate <=> 3-Methyl-2-oxobutanoic acid. (R)-2,3-Dihydroxy-3-methylbutanoate <=> 3-Methyl-2-oxobutanoic acid + H2O (R04441, EC 4.2.1.9). Catalysed by dihydroxy-acid dehydratase: ilvD (RFF05_14940), ilvD (RFF05_16635).
(5) 3-Methyl-2-oxobutanoic acid <=> L-Valine. Reaction R01214.
(6) New starting compound: 2-Oxobutanoate <=> (S)-2-Aceto-2-hydroxybutanoate. Pyruvate + 2-Oxobutanoate <=> (S)-2-Aceto-2-hydroxybutanoate + CO2 (R08648, EC 2.2.1.6). Catalysed by acetolactate synthase I/III small subunit: ilvN.
(7) (S)-2-Aceto-2-hydroxybutanoate <=> (R)-3-Hydroxy-3-methyl-2-oxopentanoate (R05069, EC 1.1.1.86). Catalysed by ketol-acid reductoisomerase: ilvC.
(8) (R)-3-Hydroxy-3-methyl-2-oxopentanoate <=> (R)-2,3-Dihydroxy-3-methylpentanoate. (R)-2,3-Dihydroxy-3-methylpentanoate + NADP+ <=> (R)-3-Hydroxy-3-methyl-2-oxopentanoate + NADPH + H+ (R05068, EC 1.1.1.86). Catalysed by ketol-acid reductoisomerase: ilvC.
(9) (R)-2,3-Dihydroxy-3-methylpentanoate <=> (S)-3-Methyl-2-oxopentanoic acid. (R)-2,3-Dihydroxy-3-methylpentanoate <=> (S)-3-Methyl-2-oxopentanoic acid + H2O (R05070, EC 4.2.1.9). Catalysed by dihydroxy-acid dehydratase: ilvD.
(10) (S)-3-Methyl-2-oxopentanoic acid <=> L-Isoleucine. Reaction R02199.

## Tryptophan biosynthesis, chorismate => tryptophan (module M00023, complete in this genome)
(1) Chorismate <=> Anthranilate. Chorismate + Ammonia <=> Anthranilate + Pyruvate + H2O (R00985, EC 4.1.3.27). Catalysed by anthranilate synthase component I: trpE (RFF05_03090). Alternatively: Chorismate + L-Glutamine <=> Anthranilate + Pyruvate + L-Glutamate (R00986, EC 4.1.3.27). Catalysed by anthranilate synthase component I: trpE.
(2) Anthranilate <=> N-(5-Phospho-D-ribosyl)anthranilate. Reaction R01073.
(3) N-(5-Phospho-D-ribosyl)anthranilate <=> 1-(2-Carboxyphenylamino)-1-deoxy-D-ribulose 5-phosphate. Reaction R03509.
(4) 1-(2-Carboxyphenylamino)-1-deoxy-D-ribulose 5-phosphate <=> Indoleglycerol phosphate. 1-(2-Carboxyphenylamino)-1-deoxy-D-ribulose 5-phosphate <=> Indoleglycerol phosphate + CO2 + H2O (R03508, EC 4.1.1.48). Catalysed by indole-3-glycerol phosphate synthase: trpC (RFF05_03075).
(5) Indoleglycerol phosphate <=> L-Tryptophan. L-Serine + Indoleglycerol phosphate <=> L-Tryptophan + D-Glyceraldehyde 3-phosphate + H2O (R02722, EC 4.2.1.20). Catalysed by tryptophan synthase alpha chain: trpA (RFF05_03060).

## Leucine biosynthesis, 2-oxoisovalerate => 2-oxoisocaproate (module M00432, complete in this genome)
(1) 3-Methyl-2-oxobutanoic acid + Acetyl-CoA <=> alpha-Isopropylmalate. Reaction R01213.
(2) alpha-Isopropylmalate <=> (2R,3S)-3-Isopropylmalate. alpha-Isopropylmalate <=> 2-Isopropylmaleate + H2O (R03968, EC 4.2.1.33). Catalysed by 3-isopropylmalate/(R)-2-methylmalate dehydratase large subunit: leuC (RFF05_16675); 3-isopropylmalate/(R)-2-methylmalate dehydratase small subunit: leuD (RFF05_16670). Then: (2R,3S)-3-Isopropylmalate <=> 2-Isopropylmaleate + H2O (R04001, EC 4.2.1.33). Catalysed by 3-isopropylmalate/(R)-2-methylmalate dehydratase large subunit: leuC; 3-isopropylmalate/(R)-2-methylmalate dehydratase small subunit: leuD.
(3) (2R,3S)-3-Isopropylmalate => 4-Methyl-2-oxopentanoate. (2R,3S)-3-Isopropylmalate + NAD+ <=> (2S)-2-Isopropyl-3-oxosuccinate + NADH + H+ (R04426, EC 1.1.1.85). Catalysed by 3-isopropylmalate dehydrogenase: leuB (RFF05_16665). Then: 4-Methyl-2-oxopentanoate + CO2 <=> (2S)-2-Isopropyl-3-oxosuccinate (R01652). Non-enzymatic.

## Cysteine biosynthesis, serine => cysteine (module M00021, complete in this genome)
(1) L-Serine <=> O-Acetyl-L-serine. L-Serine + Acetyl-CoA <=> O-Acetyl-L-serine + CoA (R00586, EC 2.3.1.30). Catalysed by serine O-acetyltransferase: cysE (RFF05_17620).
(2) O-Acetyl-L-serine + Hydrogen sulfide <=> L-Cysteine. O-Acetyl-L-serine + Hydrogen sulfide <=> L-Cysteine + Acetate (R00897, EC 2.5.1.47). Catalysed by cysteine synthase: cysK (RFF05_01105).

## Lysine biosynthesis, DAP aminotransferase pathway, aspartate => lysine (module M00527, partly present)
(1) L-Aspartate <=> 4-Phospho-L-aspartate. Reaction R00480.
(2) 4-Phospho-L-aspartate <=> L-Aspartate 4-semialdehyde. L-Aspartate 4-semialdehyde + Orthophosphate + NADP+ <=> 4-Phospho-L-aspartate + NADPH + H+ (R02291, EC 1.2.1.11). Catalysed by aspartate-semialdehyde dehydrogenase: asd (RFF05_01605).
(3) L-Aspartate 4-semialdehyde <=> (2S,4S)-4-Hydroxy-2,3,4,5-tetrahydrodipicolinate. L-Aspartate 4-semialdehyde + Pyruvate <=> (2S,4S)-4-Hydroxy-2,3,4,5-tetrahydrodipicolinate + H2O (R10147, EC 4.3.3.7). Catalysed by 4-hydroxy-tetrahydrodipicolinate synthase: dapA (RFF05_02480).
(4) (2S,4S)-4-Hydroxy-2,3,4,5-tetrahydrodipicolinate <=> 2,3,4,5-Tetrahydrodipicolinate. 2,3,4,5-Tetrahydrodipicolinate + NAD+ + H2O <=> (2S,4S)-4-Hydroxy-2,3,4,5-tetrahydrodipicolinate + NADH + H+ (R04198, EC 1.17.1.8). Catalysed by 4-hydroxy-tetrahydrodipicolinate reductase: dapB (RFF05_02475). Alternatively: 2,3,4,5-Tetrahydrodipicolinate + NADP+ + H2O <=> (2S,4S)-4-Hydroxy-2,3,4,5-tetrahydrodipicolinate + NADPH + H+ (R04199, EC 1.17.1.8). Catalysed by 4-hydroxy-tetrahydrodipicolinate reductase: dapB.
(5) 2,3,4,5-Tetrahydrodipicolinate <=> LL-2,6-Diaminoheptanedioate. Reaction R07613.
(6) LL-2,6-Diaminoheptanedioate <=> meso-2,6-Diaminoheptanedioate (R02735, EC 5.1.1.7). Catalysed by diaminopimelate epimerase: dapF (RFF05_07670).
(7) meso-2,6-Diaminoheptanedioate <=> L-Lysine. meso-2,6-Diaminoheptanedioate <=> L-Lysine + CO2 (R00451, EC 4.1.1.20). Catalysed by diaminopimelate decarboxylase: RFF05_00960.

## Histidine biosynthesis, PRPP => histidine (module M00026, partly present)
(1) 5-Phospho-alpha-D-ribose 1-diphosphate <=> 1-(5-Phospho-D-ribosyl)-ATP. 1-(5-Phospho-D-ribosyl)-ATP + Diphosphate <=> ATP + 5-Phospho-alpha-D-ribose 1-diphosphate (R01071, EC 2.4.2.17). Catalysed by ATP phosphoribosyltransferase: hisG (RFF05_12165).
(2) 1-(5-Phospho-D-ribosyl)-ATP <=> Phosphoribosyl-AMP. Reaction R04035.
(3) Phosphoribosyl-AMP <=> 5-(5-Phospho-D-ribosylaminoformimino)-1-(5-phosphoribosyl)-imidazole-4-carboxamide. Reaction R04037.
(4) 5-(5-Phospho-D-ribosylaminoformimino)-1-(5-phosphoribosyl)-imidazole-4-carboxamide <=> N-(5'-Phospho-D-1'-ribulosylformimino)-5-amino-1-(5''-phospho-D-ribosyl)-4-imidazolecarboxamide (R04640, EC 5.3.1.16). Catalysed by phosphoribosylformimino-5-aminoimidazole carboxamide ribotide isomerase: hisA (RFF05_12190).
(5) N-(5'-Phospho-D-1'-ribulosylformimino)-5-amino-1-(5''-phospho-D-ribosyl)-4-imidazolecarboxamide <=> D-erythro-1-(Imidazol-4-yl)glycerol 3-phosphate. N-(5'-Phospho-D-1'-ribulosylformimino)-5-amino-1-(5''-phospho-D-ribosyl)-4-imidazolecarboxamide + L-Glutamine <=> D-erythro-1-(Imidazol-4-yl)glycerol 3-phosphate + 1-(5'-Phosphoribosyl)-5-amino-4-imidazolecarboxamide + L-Glutamate (R04558, EC 4.3.2.10). Catalysed by imidazole glycerol-phosphate synthase subunit HisF: hisF (RFF05_12195); imidazole glycerol-phosphate synthase subunit HisH: hisH (RFF05_12185).
(6) D-erythro-1-(Imidazol-4-yl)glycerol 3-phosphate <=> 3-(Imidazol-4-yl)-2-oxopropyl phosphate. D-erythro-1-(Imidazol-4-yl)glycerol 3-phosphate <=> 3-(Imidazol-4-yl)-2-oxopropyl phosphate + H2O (R03457, EC 4.2.1.19). Catalysed by imidazoleglycerol-phosphate dehydratase: hisB (RFF05_12180).
(7) 3-(Imidazol-4-yl)-2-oxopropyl phosphate <=> L-Histidinol phosphate. L-Histidinol phosphate + 2-Oxoglutarate <=> 3-(Imidazol-4-yl)-2-oxopropyl phosphate + L-Glutamate (R03243, EC 2.6.1.9). Catalysed by histidinol-phosphate aminotransferase: hisC (RFF05_12175).
(8) L-Histidinol phosphate <=> L-Histidinol. L-Histidinol phosphate + H2O <=> L-Histidinol + Orthophosphate (R03013, EC 3.1.3.15). Catalysed by histidinol-phosphatase (PHP family): RFF05_10250.
(9) L-Histidinol <=> L-Histidinal. Reaction R03012.
(10) L-Histidinal <=> L-Histidine. Reaction R01163.

## Heme biosynthesis, plants and bacteria, glutamate => heme (module M00121, partly present)
(1) L-Glutamate <=> L-Glutamyl-tRNA(Glu). tRNA(Glu) + L-Glutamate + ATP <=> L-Glutamyl-tRNA(Glu) + Diphosphate + AMP (R05578, EC 6.1.1.17). Catalysed by glutamyl-tRNA synthetase: gltX (RFF05_11865).
(2) L-Glutamyl-tRNA(Glu) <=> (S)-4-Amino-5-oxopentanoate. Reaction R04109.
(3) (S)-4-Amino-5-oxopentanoate <=> 5-Aminolevulinate. 5-Aminolevulinate <=> (S)-4-Amino-5-oxopentanoate (R02272, EC 5.4.3.8). Catalysed by glutamate-1-semialdehyde 2,1-aminomutase: hemL (RFF05_08690).
(4) 5-Aminolevulinate <=> Porphobilinogen. 2 5-Aminolevulinate <=> Porphobilinogen + 2 H2O (R00036, EC 4.2.1.24). Catalysed by porphobilinogen synthase: hemB (RFF05_08685).
(5) Porphobilinogen <=> Hydroxymethylbilane. 4 Porphobilinogen + H2O <=> Hydroxymethylbilane + 4 Ammonia (R00084, EC 2.5.1.61). Catalysed by hydroxymethylbilane synthase: hemC (RFF05_08675).
(6) Hydroxymethylbilane <=> Uroporphyrinogen III. Hydroxymethylbilane <=> Uroporphyrinogen III + H2O (R03165, EC 4.2.1.75). Catalysed by uroporphyrinogen III methyltransferase / synthase: cobA (RFF05_08680).
(7) Uroporphyrinogen III <=> Coproporphyrinogen III. Uroporphyrinogen III <=> Coproporphyrinogen III + 4 CO2 (R03197, EC 4.1.1.37). Catalysed by uroporphyrinogen decarboxylase: RFF05_04570.
(8) Coproporphyrinogen III <=> Protoporphyrinogen IX. Reaction R03220 or R06895.
(9) Protoporphyrinogen IX => Protoporphyrin. Reaction R03222 or R09489 or R12605.
(10) Protoporphyrin <=> Heme. Reaction R00310.

## Shikimate pathway, phosphoenolpyruvate + erythrose-4P => chorismate (module M00022, partly present)
(1) Phosphoenolpyruvate + D-Erythrose 4-phosphate <=> 2-Dehydro-3-deoxy-D-arabino-heptonate 7-phosphate. Phosphoenolpyruvate + D-Erythrose 4-phosphate + H2O <=> 2-Dehydro-3-deoxy-D-arabino-heptonate 7-phosphate + Orthophosphate (R01826, EC 2.5.1.54). Catalysed by 3-deoxy-7-phosphoheptulonate synthase: aroF (RFF05_09310).
(2) 2-Dehydro-3-deoxy-D-arabino-heptonate 7-phosphate <=> 3-Dehydroquinate. 2-Dehydro-3-deoxy-D-arabino-heptonate 7-phosphate <=> 3-Dehydroquinate + Orthophosphate (R03083, EC 4.2.3.4). Catalysed by 3-dehydroquinate synthase: aroB (RFF05_09300).
(3) 3-Dehydroquinate <=> 3-Dehydroshikimate. 3-Dehydroquinate <=> 3-Dehydroshikimate + H2O (R03084, EC 4.2.1.10). Catalysed by 3-dehydroquinate dehydratase II: aroQ (RFF05_09280).
(4) 3-Dehydroshikimate <=> Shikimate. Reaction R02413.
(5) Shikimate <=> Shikimate 3-phosphate. Reaction R02412.
(6) Shikimate 3-phosphate <=> 5-O-(1-Carboxyvinyl)-3-phosphoshikimate. Phosphoenolpyruvate + Shikimate 3-phosphate <=> Orthophosphate + 5-O-(1-Carboxyvinyl)-3-phosphoshikimate (R03460, EC 2.5.1.19). Catalysed by 3-phosphoshikimate 1-carboxyvinyltransferase: aroA (RFF05_11140).
(7) 5-O-(1-Carboxyvinyl)-3-phosphoshikimate <=> Chorismate. 5-O-(1-Carboxyvinyl)-3-phosphoshikimate <=> Chorismate + Orthophosphate (R01714, EC 4.2.3.5). Catalysed by chorismate synthase: aroC (RFF05_09295).

## C5 isoprenoid biosynthesis, non-mevalonate pathway (module M00096, partly present)
(1) D-Glyceraldehyde 3-phosphate + Pyruvate <=> 1-Deoxy-D-xylulose 5-phosphate. Pyruvate + D-Glyceraldehyde 3-phosphate <=> 1-Deoxy-D-xylulose 5-phosphate + CO2 (R05636, EC 2.2.1.7). Catalysed by 1-deoxy-D-xylulose-5-phosphate synthase: dxs (RFF05_00105), dxs (RFF05_01335).
(2) 1-Deoxy-D-xylulose 5-phosphate <=> 2-C-Methyl-D-erythritol 4-phosphate. Reaction R05688.
(3) 2-C-Methyl-D-erythritol 4-phosphate <=> 4-(Cytidine 5'-diphospho)-2-C-methyl-D-erythritol. Reaction R05633.
(4) 4-(Cytidine 5'-diphospho)-2-C-methyl-D-erythritol <=> 2-Phospho-4-(cytidine 5'-diphospho)-2-C-methyl-D-erythritol. 4-(Cytidine 5'-diphospho)-2-C-methyl-D-erythritol + ATP <=> 2-Phospho-4-(cytidine 5'-diphospho)-2-C-methyl-D-erythritol + ADP (R05634, EC 2.7.1.148). Catalysed by 4-diphosphocytidyl-2-C-methyl-D-erythritol kinase: ispE (RFF05_05305).
(5) 2-Phospho-4-(cytidine 5'-diphospho)-2-C-methyl-D-erythritol <=> 2-C-Methyl-D-erythritol 2,4-cyclodiphosphate. 2-Phospho-4-(cytidine 5'-diphospho)-2-C-methyl-D-erythritol <=> 2-C-Methyl-D-erythritol 2,4-cyclodiphosphate + CMP (R05637, EC 4.6.1.12). Catalysed by 2-C-methyl-D-erythritol 2,4-cyclodiphosphate synthase: ispF (RFF05_01255).
(6) 2-C-Methyl-D-erythritol 2,4-cyclodiphosphate <=> 1-Hydroxy-2-methyl-2-butenyl 4-diphosphate. 2-C-Methyl-D-erythritol 2,4-cyclodiphosphate + 2 Reduced ferredoxin <=> 1-Hydroxy-2-methyl-2-butenyl 4-diphosphate + H2O + 2 Oxidized ferredoxin (R08689, EC 1.17.7.1). Catalysed by (E)-4-hydroxy-3-methylbut-2-enyl-diphosphate synthase: ispG (RFF05_01590). Alternatively: 1-Hydroxy-2-methyl-2-butenyl 4-diphosphate + H2O + Oxidized flavodoxin <=> 2-C-Methyl-D-erythritol 2,4-cyclodiphosphate + Reduced flavodoxin (R10859, EC 1.17.7.3). Catalysed by (E)-4-hydroxy-3-methylbut-2-enyl-diphosphate synthase: ispG.
(7) 1-Hydroxy-2-methyl-2-butenyl 4-diphosphate <=> Isopentenyl diphosphate. Reaction R05884.
(8) Isopentenyl diphosphate <=> Dimethylallyl diphosphate. Reaction R01123.

## C10-C20 isoprenoid biosynthesis, bacteria (module M00364, partly present)
(1) Dimethylallyl diphosphate + Isopentenyl diphosphate <=> Geranyl diphosphate. Dimethylallyl diphosphate + Isopentenyl diphosphate <=> Diphosphate + Geranyl diphosphate (R01658, EC 2.5.1.1). Catalysed by geranylgeranyl diphosphate synthase, type II: RFF05_00095, RFF05_01325.
(2) Geranyl diphosphate + Isopentenyl diphosphate <=> trans,trans-Farnesyl diphosphate. Geranyl diphosphate + Isopentenyl diphosphate <=> Diphosphate + trans,trans-Farnesyl diphosphate (R02003, EC 2.5.1.10). Catalysed by geranylgeranyl diphosphate synthase, type II: RFF05_00095, RFF05_01325.
(3) trans,trans-Farnesyl diphosphate + Isopentenyl diphosphate <=> Geranylgeranyl diphosphate. trans,trans-Farnesyl diphosphate + Isopentenyl diphosphate <=> Diphosphate + Geranylgeranyl diphosphate (R02061, EC 2.5.1.29). Catalysed by geranylgeranyl diphosphate synthase, type II: RFF05_00095, RFF05_01325.

## Trehalose biosynthesis, D-glucose-1P => trehalose (module M00565, partly present)
(1) D-Glucose 1-phosphate <=> ADP-glucose. ATP + D-Glucose 1-phosphate <=> Diphosphate + ADP-glucose (R00948, EC 2.7.7.27). Catalysed by glucose-1-phosphate adenylyltransferase: glgD (RFF05_03665).
(2) ADP-glucose <=> Amylose. ADP-glucose + Amylose <=> ADP + Amylose (R02421, EC 2.4.1.21). Catalysed by starch synthase: glgA (RFF05_03660).
(3) Amylose <=> Starch (R02110, EC 2.4.1.18). Catalysed by 1,4-alpha-glucan branching enzyme: glgB (RFF05_03675).
(4) Starch <=> Maltodextrin. Reaction R11261.
(5) Maltodextrin <=> 1-alpha-D-[(1->4)-alpha-D-Glucosyl](n-1)-alpha-D-glucopyranoside. Reaction R01824.
(6) 1-alpha-D-[(1->4)-alpha-D-Glucosyl](n-1)-alpha-D-glucopyranoside <=> alpha,alpha-Trehalose. Reaction R11256.

## Further reactions
1,4-Dihydroxy-2-naphthoyl-CoA <=> 1,4-Dihydroxy-2-naphthoate. 1,4-Dihydroxy-2-naphthoyl-CoA + H2O <=> 1,4-Dihydroxy-2-naphthoate + CoA (R07262, EC 3.1.2.28). Catalysed by 1,4-dihydroxy-2-naphthoyl-CoA hydrolase: RFF05_10470.
Glycine <=> L-Serine. 5,10-Methylenetetrahydrofolate + Glycine + H2O <=> Tetrahydrofolate + L-Serine (R00945, EC 2.1.2.1). Catalysed by glycine hydroxymethyltransferase: glyA (RFF05_03270).
Uroporphyrinogen III <=> Precorrin 2. 2 S-Adenosyl-L-methionine + Uroporphyrinogen III <=> 2 S-Adenosyl-L-homocysteine + Precorrin 2 (R03194, EC 2.1.1.107). Catalysed by uroporphyrinogen III methyltransferase / synthase: cobA.
Anthraniloyl-CoA <=> 2-Methylquinolin-4-ol. Anthraniloyl-CoA + 2 Malonyl-CoA <=> 2-Methylquinolin-4-ol + 3 CO2 + 3 CoA (R12049, EC 2.3.1.-). Catalysed by acyl carrier protein: acpP (RFF05_02110), acpP (RFF05_05795).
Indoleglycerol phosphate <=> Indole. Indoleglycerol phosphate <=> Indole + D-Glyceraldehyde 3-phosphate (R02340, EC 4.2.1.20). Catalysed by tryptophan synthase alpha chain: trpA.
L-Methionine <=> S-Adenosyl-L-methionine. Orthophosphate + Diphosphate + S-Adenosyl-L-methionine <=> ATP + L-Methionine + H2O (R00177, EC 2.5.1.6). Catalysed by S-adenosylmethionine synthetase: metK (RFF05_00785), metK (RFF05_03485), metK (RFF05_07205), metK (RFF05_11565).
L-Glutamine <=> Carbamoyl phosphate. 2 ATP + L-Glutamine + HCO3- + H2O <=> 2 ADP + Orthophosphate + L-Glutamate + Carbamoyl phosphate (R00575, EC 6.3.5.5). Catalysed by carbamoyl-phosphate synthase large subunit: carB (RFF05_08825).
Carbamoyl phosphate <=> L-Citrulline. Carbamoyl phosphate + L-Ornithine <=> Orthophosphate + L-Citrulline (R01398, EC 2.1.3.3). Catalysed by ornithine carbamoyltransferase: argF (RFF05_07550), argF (RFF05_11155).
N-(L-Arginino)succinate <=> L-Arginine. N-(L-Arginino)succinate <=> Fumarate + L-Arginine (R01086, EC 4.3.2.1). Catalysed by argininosuccinate lyase: argH (RFF05_07575).
L-Homoserine <=> O-Phospho-L-homoserine. ATP + L-Homoserine <=> ADP + O-Phospho-L-homoserine (R01771, EC 2.7.1.39). Catalysed by phosphoserine / homoserine phosphotransferase: thrH (RFF05_17520).
Phenylpyruvate <=> L-Phenylalanine. L-Phenylalanine + 2-Oxoglutarate <=> Phenylpyruvate + L-Glutamate (R00694, EC 2.6.1.9). Catalysed by histidinol-phosphate aminotransferase: hisC.
Acetyl-CoA <=> Malonyl-CoA. ATP + Acetyl-CoA + HCO3- <=> ADP + Orthophosphate + Malonyl-CoA (R00742, EC 6.4.1.2). Catalysed by acetyl-CoA carboxylase carboxyl transferase subunit beta: accD (RFF05_02115).
Pyruvate <=> Phosphoenolpyruvate. ATP + Pyruvate <=> ADP + Phosphoenolpyruvate (R00200, EC 2.7.1.40). Catalysed by pyruvate kinase: pyk (RFF05_15100).
Pyruvate <=> Acetyl-CoA. 2 Reduced ferredoxin + Acetyl-CoA + CO2 + 2 H+ <=> 2 Oxidized ferredoxin + Pyruvate + CoA (R01196, EC 1.2.7.11). Catalysed by 2-oxoglutarate/2-oxoacid ferredoxin oxidoreductase subunit beta: RFF05_13580.
L-Tyrosine <=> 3-(4-Hydroxyphenyl)pyruvate. L-Tyrosine + 2-Oxoglutarate <=> 3-(4-Hydroxyphenyl)pyruvate + L-Glutamate (R00734, EC 2.6.1.9). Catalysed by histidinol-phosphate aminotransferase: hisC.
Dimethylallyl diphosphate <=> tRNA containing 6-isopentenyladenosine. Dimethylallyl diphosphate + tRNA adenine <=> Diphosphate + tRNA containing 6-isopentenyladenosine (R01122, EC 2.5.1.75). Catalysed by tRNA dimethylallyltransferase: miaA (RFF05_08890).
2-Oxoglutarate <=> Succinyl-CoA. 2 Reduced ferredoxin + Succinyl-CoA + CO2 + 2 H+ <=> 2 Oxidized ferredoxin + 2-Oxoglutarate + CoA (R01197, EC 1.2.7.11, 1.2.7.3). Catalysed by 2-oxoglutarate/2-oxoacid ferredoxin oxidoreductase subunit beta: RFF05_13580.
Uroporphyrinogen I <=> Coproporphyrinogen I. Uroporphyrinogen I <=> Coproporphyrinogen I + 4 CO2 (R04972, EC 4.1.1.37). Catalysed by uroporphyrinogen decarboxylase: RFF05_04570.
3-Phospho-D-glycerate <=> 3-Phospho-D-glyceroyl phosphate. ATP + 3-Phospho-D-glycerate <=> ADP + 3-Phospho-D-glyceroyl phosphate (R01512, EC 2.7.2.3). Catalysed by phosphoglycerate kinase: RFF05_10690.
3-Phospho-D-glycerate <=> 3-Phosphonooxypyruvate. 3-Phospho-D-glycerate + NAD+ <=> 3-Phosphonooxypyruvate + NADH + H+ (R01513, EC 1.1.1.95). Catalysed by D-3-phosphoglycerate dehydrogenase / 2-oxoglutarate reductase: RFF05_15475.
L-Serine <=> Pyruvate. L-Serine <=> Pyruvate + Ammonia (R00220, EC 4.3.1.17, 4.3.1.19). Catalysed by L-serine dehydratase: RFF05_05540, sdaAB (RFF05_13510), sdaAA (RFF05_13515); threonine dehydratase: ilvA (RFF05_16660).
L-Serine <=> O-Phospho-L-serine. O-Phospho-L-serine + H2O <=> L-Serine + Orthophosphate (R00582, EC 3.1.3.3). Catalysed by phosphoserine / homoserine phosphotransferase: thrH.
O-Phospho-L-serine <=> 3-Phosphonooxypyruvate. O-Phospho-L-serine + 2-Oxoglutarate <=> 3-Phosphonooxypyruvate + L-Glutamate (R04173, EC 2.6.1.52). Catalysed by phosphoserine aminotransferase: serC (RFF05_17540).
2-(2'-Methylthio)ethylmalic acid <=> 3-(2'-Methylthio)ethylmalic acid (R08620, EC 4.2.1.170). Catalysed by 3-isopropylmalate/(R)-2-methylmalate dehydratase large subunit: leuC.
2-Phospho-D-glycerate <=> Phosphoenolpyruvate. 2-Phospho-D-glycerate <=> Phosphoenolpyruvate + H2O (R00658, EC 4.2.1.11). Catalysed by enolase 1/2/3: eno (RFF05_16890).
2-Phospho-D-glycerate <=> 3-Phospho-D-glycerate (R01518, EC 5.4.2.12). Catalysed by 2,3-bisphosphoglycerate-independent phosphoglycerate mutase: gpmI (RFF05_10700).
Ammonia <=> L-Glutamine. L-Glutamine + H2O <=> L-Glutamate + Ammonia (R00256, EC 6.3.5.5). Catalysed by carbamoyl-phosphate synthase large subunit: carB.
L-Proline <=> (S)-1-Pyrroline-5-carboxylate. L-Proline + NAD+ <=> (S)-1-Pyrroline-5-carboxylate + NADH + H+ (R01248, EC 1.5.1.2). Catalysed by pyrroline-5-carboxylate reductase: proC (RFF05_00985).
L-Proline <=> (S)-1-Pyrroline-5-carboxylate. L-Proline + NADP+ <=> (S)-1-Pyrroline-5-carboxylate + NADPH + H+ (R01251, EC 1.5.1.2). Catalysed by pyrroline-5-carboxylate reductase: proC.
ATP + Glycerol <=> ADP + sn-Glycerol 3-phosphate (R00847, EC 2.7.1.30). Catalysed by glycerol kinase: glpK (RFF05_03325).
N-Acetyl-L-glutamate 5-semialdehyde <=> N-Acetyl-L-glutamate 5-phosphate. N-Acetyl-L-glutamate 5-semialdehyde + Orthophosphate + NADP+ <=> N-Acetyl-L-glutamate 5-phosphate + NADPH + H+ (R03443, EC 1.2.1.38). Catalysed by N-acetyl-gamma-glutamyl-phosphate reductase: argC (RFF05_07570).
S-Adenosylmethioninamine + Putrescine <=> Spermidine. S-Adenosylmethioninamine + Putrescine <=> 5'-Methylthioadenosine + Spermidine (R01920, EC 2.5.1.16). Catalysed by spermidine synthase: speE (RFF05_13550).
D-Ribulose 5-phosphate <=> D-Xylulose 5-phosphate (R01529, EC 5.1.3.1). Catalysed by ribulose-phosphate 3-epimerase: rpe (RFF05_10515).
D-Fructose 6-phosphate <=> D-Fructose 1,6-bisphosphate. ATP + D-Fructose 6-phosphate <=> ADP + D-Fructose 1,6-bisphosphate (R00756, EC 2.7.1.11). Catalysed by ATP-dependent phosphofructokinase / diphosphate-dependent phosphofructokinase: RFF05_01645.
D-Glyceraldehyde 3-phosphate + D-Fructose 6-phosphate <=> D-Erythrose 4-phosphate + D-Xylulose 5-phosphate. D-Fructose 6-phosphate + D-Glyceraldehyde 3-phosphate <=> D-Erythrose 4-phosphate + D-Xylulose 5-phosphate (R01067, EC 2.2.1.1). Catalysed by transketolase: RFF05_07545.
D-Glyceraldehyde 3-phosphate + Sedoheptulose 7-phosphate <=> D-Xylulose 5-phosphate + D-Ribose 5-phosphate. Sedoheptulose 7-phosphate + D-Glyceraldehyde 3-phosphate <=> D-Ribose 5-phosphate + D-Xylulose 5-phosphate (R01641, EC 2.2.1.1). Catalysed by transketolase: RFF05_07545.
D-Ribose 5-phosphate <=> D-Ribulose 5-phosphate (R01056, EC 5.3.1.6). Catalysed by ribose 5-phosphate isomerase B: rpiB (RFF05_10245).
D-Fructose 6-phosphate <=> D-Fructose 1,6-bisphosphate. Diphosphate + D-Fructose 6-phosphate <=> Orthophosphate + D-Fructose 1,6-bisphosphate (R00764, EC 2.7.1.90). Catalysed by ATP-dependent phosphofructokinase / diphosphate-dependent phosphofructokinase: RFF05_01645.
Indole <=> L-Tryptophan. L-Serine + Indole <=> L-Tryptophan + H2O (R00674, EC 4.2.1.20). Catalysed by tryptophan synthase alpha chain: trpA.
2,3,4,5-Tetrahydrodipicolinate <=> N-Acetyl-L-2-amino-6-oxopimelate. 2,3,4,5-Tetrahydrodipicolinate + Acetyl-CoA + H2O <=> N-Acetyl-L-2-amino-6-oxopimelate + CoA (R04364, EC 2.3.1.89). Catalysed by tetrahydrodipicolinate N-acetyltransferase: dapD (RFF05_02470).
L-Arginine <=> L-Citrulline. L-Arginine + H2O <=> L-Citrulline + Ammonia (R00552, EC 3.5.3.6). Catalysed by arginine deiminase: arcA (RFF05_11150).
Agmatine <=> N-Carbamoylputrescine. Agmatine + H2O <=> N-Carbamoylputrescine + Ammonia (R01416, EC 3.5.3.12). Catalysed by agmatine deiminase: aguA (RFF05_13535).
N1-[(S)-3-amino-3-carboxypropyl]agmatine <=> N1-(3-Aminopropyl)agmatine. N1-[(S)-3-amino-3-carboxypropyl]agmatine <=> N1-(3-Aminopropyl)agmatine + CO2 (R13284, EC 4.1.1.127). Catalysed by carboxyaminopropylagmatine decarboxylase: nspC (RFF05_13540).
Isocitrate <=> Oxalosuccinate. Isocitrate + NADP+ <=> Oxalosuccinate + NADPH + H+ (R01899, EC 1.1.1.42). Catalysed by isocitrate dehydrogenase: RFF05_02215.
Oxalosuccinate <=> 2-Oxoglutarate. Oxalosuccinate <=> 2-Oxoglutarate + CO2 (R00268, EC 1.1.1.42). Catalysed by isocitrate dehydrogenase: RFF05_02215.
(S)-Malate <=> Fumarate. (S)-Malate <=> Fumarate + H2O (R01082, EC 4.2.1.2). Catalysed by fumarate hydratase, class II: fumC (RFF05_07585).
alpha-D-Glucose 6-phosphate <=> beta-D-Glucose 6-phosphate (R02739, EC 5.3.1.9). Catalysed by glucose-6-phosphate isomerase: RFF05_13675.
6-Phospho-D-gluconate <=> D-Ribulose 5-phosphate. 6-Phospho-D-gluconate + NADP+ <=> D-Ribulose 5-phosphate + CO2 + NADPH + H+ (R01528, EC 1.1.1.44). Catalysed by 6-phosphogluconate dehydrogenase: gnd (RFF05_12220).
6-Phospho-D-gluconate <=> D-Ribulose 5-phosphate. 6-Phospho-D-gluconate + NAD+ <=> D-Ribulose 5-phosphate + CO2 + NADH + H+ (R10221, EC 1.1.1.343). Catalysed by 6-phosphogluconate dehydrogenase: gnd.
alpha-D-Glucose 6-phosphate <=> beta-D-Fructose 6-phosphate (R02740, EC 5.3.1.9). Catalysed by glucose-6-phosphate isomerase: RFF05_13675.
alpha-D-Glucose 6-phosphate <=> D-Fructose 6-phosphate (R13199, EC 5.3.1.9). Catalysed by glucose-6-phosphate isomerase: RFF05_13675.
D-Glucose 6-phosphate <=> D-Fructose 6-phosphate (R00771, EC 5.3.1.9). Catalysed by glucose-6-phosphate isomerase: RFF05_13675.
Starch <=> D-Glucose 1-phosphate. Starch + Orthophosphate <=> Amylose + D-Glucose 1-phosphate (R02111, EC 2.4.1.1). Catalysed by 4-alpha-glucanotransferase: malQ (RFF05_12015).
L-Homoserine <=> O-Succinyl-L-homoserine. Succinyl-CoA + L-Homoserine <=> CoA + O-Succinyl-L-homoserine (R01777, EC 2.3.1.46). Catalysed by homoserine O-succinyltransferase/O-acetyltransferase: metA (RFF05_15420).
L-Threonine <=> 2-Oxobutanoate. L-Threonine <=> 2-Oxobutanoate + Ammonia (R00996, EC 4.3.1.19). Catalysed by threonine dehydratase: ilvA.
Aminofructose 6-phosphate <=> Iminoerythrose 4-phosphate. Aminofructose 6-phosphate + D-Ribose 5-phosphate <=> Iminoerythrose 4-phosphate + Sedoheptulose 7-phosphate (R06590, EC 2.2.1.1). Catalysed by transketolase: RFF05_07545.
Xanthosine 5'-phosphate <=> Xanthine. Xanthosine 5'-phosphate + Diphosphate <=> Xanthine + 5-Phospho-alpha-D-ribose 1-diphosphate (R02142, EC 2.4.2.8). Catalysed by hypoxanthine phosphoribosyltransferase: hpt (RFF05_11170).
L-Asparagine <=> L-Aspartate. ATP + L-Aspartate + Ammonia <=> AMP + Diphosphate + L-Asparagine (R00483, EC 6.3.1.1). Catalysed by aspartate--ammonia ligase: asnA (RFF05_11860).
Sulfate <=> Adenylyl sulfate. ATP + Sulfate <=> Diphosphate + Adenylyl sulfate (R00529, EC 2.7.7.4). Catalysed by sulfate adenylyltransferase subunit 2: RFF05_06715.
L-Asparagine <=> L-Aspartate. ATP + L-Aspartate + L-Glutamine + H2O <=> AMP + Diphosphate + L-Asparagine + L-Glutamate (R00578, EC 6.3.5.4). Catalysed by asparagine synthase (glutamine-hydrolysing): asnB (RFF05_11785).
5-Phosphoribosylamine <=> 5-Phospho-alpha-D-ribose 1-diphosphate. 5-Phosphoribosylamine + Diphosphate + L-Glutamate <=> L-Glutamine + 5-Phospho-alpha-D-ribose 1-diphosphate + H2O (R01072, EC 2.4.2.14). Catalysed by amidophosphoribosyltransferase: purF (RFF05_05330).
alpha-D-Glucose <=> beta-D-Glucose (R01602, EC 5.1.3.3). Catalysed by aldose 1-epimerase: RFF05_17675.
5-Phosphoribosylamine <=> 5'-Phosphoribosylglycinamide. ATP + 5-Phosphoribosylamine + Glycine <=> ADP + Orthophosphate + 5'-Phosphoribosylglycinamide (R04144, EC 6.3.4.13). Catalysed by phosphoribosylamine---glycine ligase: purD (RFF05_05350).
5'-Phosphoribosylglycinamide <=> 5'-Phosphoribosyl-N-formylglycinamide. 10-Formyltetrahydrofolate + 5'-Phosphoribosylglycinamide <=> Tetrahydrofolate + 5'-Phosphoribosyl-N-formylglycinamide (R04325, EC 2.1.2.2). Catalysed by phosphoribosylglycinamide formyltransferase 1: purN (RFF05_05340).
2-(Formamido)-N1-(5'-phosphoribosyl)acetamidine <=> Aminoimidazole ribotide. ATP + 2-(Formamido)-N1-(5'-phosphoribosyl)acetamidine <=> ADP + Orthophosphate + Aminoimidazole ribotide (R04208, EC 6.3.3.1). Catalysed by phosphoribosylformylglycinamidine cyclo-ligase: purM (RFF05_05335).
5-Carboxyamino-1-(5-phospho-D-ribosyl)imidazole <=> 1-(5-Phospho-D-ribosyl)-5-amino-4-imidazolecarboxylate (R07405, EC 5.4.99.18). Catalysed by 5-(carboxyamino)imidazole ribonucleotide mutase: purE (RFF05_05320).
1-(5-Phospho-D-ribosyl)-5-amino-4-imidazolecarboxylate <=> 1-(5'-Phosphoribosyl)-5-amino-4-(N-succinocarboxamide)-imidazole. ATP + 1-(5-Phospho-D-ribosyl)-5-amino-4-imidazolecarboxylate + L-Aspartate <=> ADP + Orthophosphate + 1-(5'-Phosphoribosyl)-5-amino-4-(N-succinocarboxamide)-imidazole (R04591, EC 6.3.2.6). Catalysed by phosphoribosylaminoimidazole-succinocarboxamide synthase: RFF05_05325.
1-(5'-Phosphoribosyl)-5-amino-4-(N-succinocarboxamide)-imidazole <=> 1-(5'-Phosphoribosyl)-5-amino-4-imidazolecarboxamide. 1-(5'-Phosphoribosyl)-5-amino-4-(N-succinocarboxamide)-imidazole <=> Fumarate + 1-(5'-Phosphoribosyl)-5-amino-4-imidazolecarboxamide (R04559, EC 4.3.2.2). Catalysed by adenylosuccinate lyase: purB (RFF05_11820).

## Other genes on the map
ppdK (RFF05_11365): pyruvate, orthophosphate dikinase [K01006; EC 2.7.9.1]
plsX (RFF05_05805): phosphate acyltransferase [K03621; EC 2.3.1.274]
aguB (RFF05_13530): N-carbamoylputrescine amidase [K12251; EC 3.5.1.53]

## Modules complete in this genome
Valine/isoleucine biosynthesis, pyruvate => valine / 2-oxobutanoate => isoleucine (M00019)
Cysteine biosynthesis, serine => cysteine (M00021)
Tryptophan biosynthesis, chorismate => tryptophan (M00023)
Leucine biosynthesis, 2-oxoisovalerate => 2-oxoisocaproate (M00432)
